4-deoxy-L-threo-hex-4-enopyranuronate degradation in an organism or community that the file does not name
Subsystem of filtered-Reactions.tbl (DriesClose/Validation-PaRMMoSaHN), a genome-scale metabolic model of an organism or community that the file does not name. It holds 8 reactions and 5 genes.

1. ATP:2-dehydro-3-deoxy-D-gluconate 6-phosphotransferase, EC 2.7.1.178, 2.7.1.45
   ATP + 2-keto-3-deoxygluconate -> H+ + ADP + 2-Keto-3-deoxy-6-phosphogluconate  (cytosol)
   Genes: BPNJPA_12330

2. 2-dehydro-3-deoxy-D-gluconate-6-phosphate D-glyceraldehyde-3-phosphate-lyase, EC 4.1.2.55, 4.1.2.14
   2-Keto-3-deoxy-6-phosphogluconate <-> Pyruvate + Glyceraldehyde3-phosphate  (cytosol)
   Genes: BPNJPA_12335

3. 2-dehydro-3-deoxy-D-galactonate-6-phosphate D-glyceraldehyde-3-phosphate-lyase (pyruvate-forming), EC 4.1.2.55, 4.1.2.14
   2-Dehydro-3-deoxy-D-galactonate 6-phosphate <-> Pyruvate + Glyceraldehyde3-phosphate  (cytosol)
   Genes: BPNJPA_12335

4. D-4-Hydroxy-2-oxoglutarate glyoxylate-lyase, EC 4.1.1.112, 4.1.1.3, 7.2.4.2
   (2R)-2-hydroxy-4-oxopentanedioate <-> Pyruvate + Glyoxalate  (cytosol)
   Genes: BPNJPA_07125 or BPNJPA_12335

5. 2-Dehydro-3-deoxy-D-gluconate:NAD+ 5-oxidoreductase, EC 1.1.1.127
   NAD + 2-keto-3-deoxygluconate <-> H+ + NADH + 2,5-Diketo-3-deoxy-D-gluconate  (cytosol)
   Genes: BPNJPA_12635

6. 5-Dehydro-4-deoxy-D-glucuronate ketol-isomerase, EC 5.3.1.17
   5-Dehydro-4-deoxy-D-glucuronate <-> 2,5-Diketo-3-deoxy-D-gluconate  (cytosol)
   Genes: BPNJPA_12640

7. 4-deoxy-L-threo-5-hexulose uronate isomerase, EC 5.3.1.17
   5-keto-4-deoxyuronate <-> 2,5-diketo-3-deoxygluconate  (cytosol)
   Genes: BPNJPA_12640

8. ATP:2-dehydro-3-deoxy-D-gluconate 6-phosphotransferase, EC 2.7.1.178, 2.7.1.45
   ATP + 2-keto-3-deoxygluconate -> H+ + ADP + 2-Dehydro-3-deoxy-D-galactonate 6-phosphate  (cytosol)
   Genes: BPNJPA_12330

Genes: BPNJPA_12335, BPNJPA_12330, BPNJPA_12635, BPNJPA_12640, BPNJPA_07125